# Ketogluconate Metabolism (SMP0462966)

Organism: Bacteroides caccae ATCC 43185
Category: Metabolite Pathway / Metabolic
Propagated by homology from SMP0002017

## Summary
The ketogluconate metabolism starts with the degradation of 2,5-didehydro-D-gluconate either through a NADPH dependent 2,5-diketo-D-gluconate reductase resulting in the release of a NADP and 5-dehydro-D-gluconate or through a NADPH dependent 2,5-diketo-D-gluconate reductase protein complex resulting in the release of a NADP and a 2-keto-L-gulonate. The 2-keto-L-gulonate interacts with a NADPH 2-keto-L-gulonate reductase resulting in a NADP and a L-idonate. The L-idonate interacts with a NADP L-idonate 5-dehydrogenase resulting in the release of hydrogen ion, a NADPH and a 5-dehydro-D-gluconate. The 5-dehydro-D-gluconate interacts with a NADPH driven 5-keto-D-gluconate 5-reductase resulting in the release of a NADP and a D-gluconate. The other way to produce D-gluconate is by having 2,5-Didehydro-D-gluconate interacting with a NADPH and hydrogen ion resulting in the release of a NADP and a 2-keto-D-gluconate which then interact with NADPH a 2-keto-D-gluconate reductase resulting in a NADP and a D-gluconate The D-gluconate is phosphorylated by an ATP driven D-gluconate kinase resulting in a ADP, a hydrogen ion and a D-gluconate 6-phosphate. This compound can either join the Entner-Doudoroff pathway or be metabolized by a NADP dependent 6-phosphogluconate dehydrogenase resulting in a NADPH, a carbon dioxide and a D-ribulose 5-phosphate. The Entner-doudoroff pathway is dehydrated by a phosphogluconate dehydratase resulting in a water molecule and a 2-dehydro-3-deoxy-D-gluconate 6-phosphate. This compound then interacts with a 2-keto-3-deoxygluconate 6-phosphate aldolase resulting in a D-glyceraldehyde 3-phosphate and a pyruvic acid. The d-glyceraldehyde 3-phosphate is incorporated into a glycolysis while the pyruvic acid is decarboxylated into acetyl CoA